One subsystem of Path2Models BMID000000141175, a genome-scale metabolic model of Listeria seeligeri serovar 1/2b (strain ATCC 35967 / DSM 20751 / CIP 100100 / SLCC 3954): 4 reactions and 6 genes.
The model assigns no subsystems; reactions are grouped by the KEGG pathway of their KEGG reaction, so a group may be only a fragment of its pathway. Arrows are two-way because the pipeline did not curate directions.

1. (R)-Pantoate:beta-alanine ligase (AMP-forming), EC 6.3.2.1
   H(+) + diphosphate(3-) + AMP + (R)-pantothenate <-> beta-alanine zwitterion + ATP + (R)-pantoate  (intracellular)
   Genes: panC or MetaCyc_GI10_1938_MONOMER
   KEGG R02473

2. L-aspartate 1-carboxy-lyase (beta-alanine-forming), EC 4.1.1.11, 4.1.1.15
   H(+) + L-aspartate(1-) <-> CO(2) + beta-alanine zwitterion  (intracellular)
   Genes: LSE_RS11445 or LSE_RS11865 or panD
   KEGG R00489

3. 3-Oxopropanoate:NAD+ oxidoreductase (decarboxylating, CoA-acetylating), EC 1.2.1.-, 1.2.1.18, 1.2.1.27
   CoA + 3-oxopropanoate + NAD(+) <-> NADH(2-) + CO(2) + acetyl-CoA(4-)  (intracellular)
   Genes: iolA
   KEGG R00705

4. 3-Oxopropanoate:NADP+ oxidoreductase (decarboxylating, CoA-acetylating), EC 1.2.1.-, 1.2.1.18
   CO(2) + acetyl-CoA(4-) + NADPH <-> CoA + 3-oxopropanoate + NADP(+)  (intracellular)
   Genes: iolA
   KEGG R00706

Genes: iolA, panC, MetaCyc_GI10_1938_MONOMER, LSE_RS11445, LSE_RS11865, panD

Subsystem: beta-Alanine metabolism